Cell Envelope Biosynthesis in an organism or community that the file does not name
Subsystem of AA3 (Toepfer-Lab/C7-maize-syncom), a genome-scale metabolic model of an organism or community that the file does not name. It holds 44 reactions and 31 genes.
The model file names no subsystems; reactions are grouped by the subsystem or pathway that their identifiers have in BiGG, VMH, KEGG or MetaCyc, so a group may be only a fragment of its pathway.

reaction | equation | compartment | EC | gene rule | PMID
D-alanine-D-alanine ligase (reversible) | 2 D-Alanine + ATP <-> ADP + D-Alanyl-D-alanine + H+ + Phosphate | cytosol | 6.3.2.4 | WP_079236351.1 or WP_079237590.1 or WP_079238895.1 | -
UDP-N-acetylmuramoyl-L-alanyl-D-glutamyl-meso-2,6-diaminopimeloyl-D-alanyl-D-alanine synthetase | D-Alanyl-D-alanine + ATP + UDP-N-acetylmuramoyl-L-alanyl-D-gamma-glutamyl-meso-2,6-diaminopimelate -> ADP + H+ + Phosphate + UDP-N-acetylmuramoyl-L-alanyl-D-glutamyl-meso-2,6-diaminopimeloyl-D-alanyl-D-alanine | cytosol | 6.3.2.10 | WP_079238833.1 | -
Phospho-N-acetylmuramoyl-pentapeptide-transferase (meso-2,6-diaminopimelate) | Undecaprenyl phosphate + UDP-N-acetylmuramoyl-L-alanyl-D-glutamyl-meso-2,6-diaminopimeloyl-D-alanyl-D-alanine -> Undecaprenyl-diphospho-N-acetylmuramoyl-L-alanyl-D-glutamyl-meso-2,6-diaminopimeloyl-D-alanyl-D-alanine + UMP | cytosol | 2.7.8.13 | WP_079238834.1 | -
UDP-N-acetylglucosamine-N-acetylmuramyl-(pentapeptide)pyrophosphoryl-undecaprenol N-acetylglucosamine transferase | UDP-N-acetyl-D-glucosamine + Undecaprenyl-diphospho-N-acetylmuramoyl-L-alanyl-D-glutamyl-meso-2,6-diaminopimeloyl-D-alanyl-D-alanine -> H+ + Undecaprenyl-diphospho-N-acetylmuramoyl-(N-acetylglucosamine)-L-ala-D-glu-meso-2,6-diaminopimeloyl-D-ala-D-ala + UDP | cytosol | 2.4.1.227 | WP_079238837.1 | -
Fatty-acid-CoA ligase (decanoate transport via vectoral Co-A coupling) | ATP [cytosol] + CoA [cytosol] + Decanoate (n-C10:0) [periplasm] + H+ [periplasm] -> AMP [cytosol] + Decanoyl-CoA (n-C10:0CoA) [cytosol] + H+ [cytosol] + Diphosphate [cytosol] | several | - | WP_079236337.1 or WP_079238498.1 | -
Fatty-acid-CoA thioesterase (decanoate) | Decanoyl-CoA (n-C10:0CoA) + H2O -> CoA + Decanoate (n-C10:0) + H+ | cytosol | 3.1.2.2 | WP_079238541.1 | -
Fatty-acid-CoA ligase (dodecanoate transport via vectoral Co-A coupling) | ATP [cytosol] + CoA [cytosol] + Dodecanoate (n-C12:0) [periplasm] + H+ [periplasm] -> AMP [cytosol] + Dodecanoyl-CoA (n-C12:0CoA) [cytosol] + H+ [cytosol] + Diphosphate [cytosol] | several | - | WP_079236337.1 or WP_079238498.1 | -
Fatty-acid-CoA thioesterase (dodecanoate) | Dodecanoyl-CoA (n-C12:0CoA) + H2O -> CoA + Dodecanoate (n-C12:0) + H+ | cytosol | 3.1.2.2 | WP_079238541.1 | -
Fatty-acid-CoA ligase (tetradecanoate transport via vectoral Co-A coupling) | ATP [cytosol] + CoA [cytosol] + H+ [periplasm] + Tetradecanoate (n-C14:0) [periplasm] -> AMP [cytosol] + H+ [cytosol] + Diphosphate [cytosol] + Tetradecanoyl-CoA (n-C14:0CoA) [cytosol] | several | - | WP_079236337.1 or WP_079238498.1 | -
Fatty-acid-CoA thioesterase (tetradecanoate) | H2O + Tetradecanoyl-CoA (n-C14:0CoA) -> CoA + H+ + Tetradecanoate (n-C14:0) | cytosol | 3.1.2.2 | WP_079238541.1 | -
Fatty-acid-CoA ligase (tetradecenoate transport via vectoral Co-A coupling) | ATP [cytosol] + CoA [cytosol] + H+ [periplasm] + Tetradecenoate (n-C14:1) [periplasm] -> AMP [cytosol] + H+ [cytosol] + Diphosphate [cytosol] + Tetradecenoyl-CoA (n-C14:1CoA) [cytosol] | several | - | WP_079236337.1 or WP_079238498.1 | -
Fatty-acid-CoA thioesterase (tetradecenoate) | H2O + Tetradecenoyl-CoA (n-C14:1CoA) -> CoA + H+ + Tetradecenoate (n-C14:1) | cytosol | - | WP_079238541.1 | -
Fatty-acid-CoA ligase (hexadecanoate transport via vectoral Co-A coupling) | ATP [cytosol] + CoA [cytosol] + H+ [periplasm] + Hexadecanoate (n-C16:0) [periplasm] -> AMP [cytosol] + H+ [cytosol] + Palmitoyl-CoA (n-C16:0CoA) [cytosol] + Diphosphate [cytosol] | several | - | WP_079236337.1 or WP_079238498.1 | -
Fatty-acid-CoA thioesterase (hexadecanoate) | H2O + Palmitoyl-CoA (n-C16:0CoA) -> CoA + H+ + Hexadecanoate (n-C16:0) | cytosol | 3.1.2.2, 3.1.2.22 | WP_079238541.1 | -
Acyl-[acyl-carrier-protein] synthetase  (n-C16:0) | Acyl carrier protein + ATP + Hexadecanoate (n-C16:0) -> AMP + Palmitoyl-ACP (n-C16:0ACP) + Diphosphate | cytosol | 6.2.1.20 | - | -
Fatty-acid-CoA ligase (hexadecenoate transport via vectoral Co-A coupling) | ATP [cytosol] + CoA [cytosol] + H+ [periplasm] + Hexadecenoate (n-C16:1) [periplasm] -> AMP [cytosol] + H+ [cytosol] + Hexadecenoyl-CoA (n-C16:1CoA) [cytosol] + Diphosphate [cytosol] | several | - | WP_079236337.1 or WP_079238498.1 | -
Fatty-acid-CoA thioesterase (hexadecenoate) | H2O + Hexadecenoyl-CoA (n-C16:1CoA) -> CoA + H+ + Hexadecenoate (n-C16:1) | cytosol | - | WP_079238541.1 | -
Fatty-acid-CoA ligase (octadecanoate transport via vectoral Co-A coupling) | ATP [cytosol] + CoA [cytosol] + H+ [periplasm] + Octadecanoate (n-C18:0) [periplasm] -> AMP [cytosol] + H+ [cytosol] + Diphosphate [cytosol] + Stearoyl-CoA (n-C18:0CoA) [cytosol] | several | - | WP_079236337.1 or WP_079238498.1 | -
Fatty-acid-CoA thioesterase (octadecanoate) | H2O + Stearoyl-CoA (n-C18:0CoA) -> CoA + H+ + Octadecanoate (n-C18:0) | cytosol | 3.1.2.2 | WP_079238541.1 | -
Acyl-[acyl-carrier-protein] synthetase  (n-C18:0) | Acyl carrier protein + ATP + Octadecanoate (n-C18:0) -> AMP + Octadecanoyl-ACP (n-C18:0ACP) + Diphosphate | cytosol | 6.2.1.20 | - | -
Fatty-acid-CoA ligase (octadecenoate transport via vectoral Co-A coupling) | ATP [cytosol] + CoA [cytosol] + H+ [periplasm] + Octadecenoate (n-C18:1) [periplasm] -> AMP [cytosol] + H+ [cytosol] + Octadecenoyl-CoA (n-C18:1CoA) [cytosol] + Diphosphate [cytosol] | several | - | WP_079236337.1 or WP_079238498.1 | -
Fatty-acid-CoA thioesterase (octadecenoate) | H2O + Octadecenoyl-CoA (n-C18:1CoA) -> CoA + H+ + Octadecenoate (n-C18:1) | cytosol | - | WP_079238541.1 | -
Fatty-acid-CoA ligase (hexanoate transport via vectoral Co-A coupling) | ATP [cytosol] + CoA [cytosol] + H+ [periplasm] + Hexanoate (n-C6:0) [periplasm] -> AMP [cytosol] + H+ [cytosol] + Hexanoyl-CoA (n-C6:0CoA) [cytosol] + Diphosphate [cytosol] | several | - | WP_079236337.1 or WP_079238498.1 | -
Fatty-acid-CoA thioesterase (hexanoate) | H2O + Hexanoyl-CoA (n-C6:0CoA) -> CoA + H+ + Hexanoate (n-C6:0) | cytosol | - | WP_079238541.1 | -
Fatty-acid-CoA ligase (octanoate transport via vectoral Co-A coupling) | ATP [cytosol] + CoA [cytosol] + H+ [periplasm] + Octanoate (n-C8:0) [periplasm] -> AMP [cytosol] + H+ [cytosol] + Octanoyl-CoA (n-C8:0CoA) [cytosol] + Diphosphate [cytosol] | several | - | WP_079236337.1 or WP_079238498.1 | -
Fatty-acid-CoA thioesterase (octanoate) | H2O + Octanoyl-CoA (n-C8:0CoA) -> CoA + H+ + Octanoate (n-C8:0) | cytosol | - | WP_079238541.1 | -
Acyl-[acyl-carrier-protein] synthetase  (n-C8:0) | Acyl carrier protein + ATP + Octanoate (n-C8:0) -> AMP + Octanoyl-ACP (n-C8:0ACP) + Diphosphate | cytosol | 6.2.1. | - | -
Fatty-acyl-ACP hydrolase | H2O + Octanoyl-ACP (n-C8:0ACP) -> Acyl carrier protein + H+ + Octanoate (n-C8:0) | cytosol | 3.1.2.21 | WP_079238173.1 | -
Glucosamine-1-phosphate N-acetyltransferase | Acetyl-CoA + D-Glucosamine 1-phosphate -> N-Acetyl-D-glucosamine 1-phosphate + CoA + H+ | cytosol | 2.3.1.157, 2.3.1.4 | WP_079238459.1 | -
UDP-N-acetylglucosamine diphosphorylase | N-Acetyl-D-glucosamine 1-phosphate + H+ + UTP -> Diphosphate + UDP-N-acetyl-D-glucosamine | cytosol | 2.7.7.23 | WP_079238332.1 or WP_079238459.1 | -
UDP-N-acetylglucosamine 2-epimerase | UDP-N-acetyl-D-glucosamine <-> UDP-N-acetyl-D-mannosamine | cytosol | 5.1.3.14 | - | -
UDP-N-acetylglucosamine 1-carboxyvinyltransferase | Phosphoenolpyruvate + UDP-N-acetyl-D-glucosamine -> Phosphate + UDP-N-acetyl-3-O-(1-carboxyvinyl)-D-glucosamine | cytosol | 2.5.1.7 | WP_079236352.1 or WP_193435381.1 | -
UDP-N-acetylenolpyruvoylglucosamine reductase | H+ + NADPH + UDP-N-acetyl-3-O-(1-carboxyvinyl)-D-glucosamine -> NADP+ + UDP-N-acetylmuramate | cytosol | 1.3.1.98 | WP_079236586.1 | -
UDP-N-acetylmuramoyl-L-alanine synthetase | L-Alanine + ATP + UDP-N-acetylmuramate -> ADP + H+ + Phosphate + UDP-N-acetylmuramoyl-L-alanine | cytosol | 6.3.2.8 | WP_079238838.1 | -
UDP-N-acetylmuramoyl-L-alanyl-D-glutamate synthetase | ATP + D-Glutamate + UDP-N-acetylmuramoyl-L-alanine -> ADP + H+ + Phosphate + UDP-N-acetylmuramoyl-L-alanyl-D-glutamate | cytosol | 6.3.2.9 | WP_193435376.1 | -
UDP-N-acetylmuramoyl-L-alanyl-D-glutamyl-meso-2,6-diaminopimelate synthetase | Meso-2,6-Diaminoheptanedioate + ATP + UDP-N-acetylmuramoyl-L-alanyl-D-glutamate -> ADP + H+ + Phosphate + UDP-N-acetylmuramoyl-L-alanyl-D-gamma-glutamyl-meso-2,6-diaminopimelate | cytosol | 6.3.2.13 | WP_079239268.1 | -
UTP-glucose-1-phosphate uridylyltransferase (irreversible) | D-Glucose 1-phosphate + H+ + UTP -> Diphosphate + UDPglucose | cytosol | 2.7.7.64, 2.7.7.9 | WP_079237168.1 | -
Glutamine-fructose-6-phosphate transaminase | D-Fructose 6-phosphate + L-Glutamine -> D-Glucosamine 6-phosphate + L-Glutamate | cytosol | 2.6.1.16 | WP_079236301.1 or WP_079237356.1 or WP_079237475.1 | -
Phosphoglucosamine mutase | D-Glucosamine 1-phosphate <-> D-Glucosamine 6-phosphate | cytosol | 5.4.2.10 | WP_079237359.1 | -
Glutamate racemase | D-Glutamate <-> L-Glutamate | cytosol | 5.1.1.3 | WP_079238462.1 | -
Myo-inositol 1-phosphatase | H2O + 1D-myo-Inositol 1-phosphate -> Myo-Inositol + Phosphate | cytosol | 3.1.3.25 | WP_079236591.1 or WP_079237565.1 or WP_079238486.1 | -
Undecaprenyl-diphosphatase | H2O + Undecaprenyl diphosphate -> H+ + Phosphate + Undecaprenyl phosphate | cytosol | - | WP_079236075.1 | -
GDP-mannose phyrophosphatase | GDP-D-mannose + H2O -> GMP + 2 H+ + D-Mannose 1-phosphate | cytosol | 3.6.1.-, 3.6.1.21 | WP_079237615.1 | -
Mannose-1-phosphate guanylyltransferase (GDP) | GDP + H+ + D-Mannose 1-phosphate -> GDP-D-mannose + Phosphate | cytosol | 2.7.7.22 | WP_079237566.1 or WP_079238964.1 | -

Genes: WP_079236351.1, WP_079237590.1, WP_079238895.1, WP_079238173.1, WP_079238541.1, WP_079236337.1, WP_079238498.1, WP_079238459.1, WP_079237168.1, WP_079237615.1, WP_079236301.1, WP_079237356.1, WP_079237475.1, WP_079238462.1, WP_079237566.1, WP_079238964.1, WP_079236591.1, WP_079237565.1, WP_079238486.1, WP_079238834.1, WP_079237359.1, WP_079239268.1, WP_079236352.1, WP_193435381.1, WP_079238332.1, WP_079238837.1, WP_193435376.1, WP_079238838.1, WP_079236586.1, WP_079236075.1, WP_079238833.1